Cardiolipin Biosynthesis CL(18:1(9Z)/18:1(9Z)/14:0/18:0) (SMP0214576)

Organism: Homo sapiens
Category: Metabolite Pathway / Metabolic

Description:
Cardiolipin (CL) is an important component of the inner mitochondrial membrane where it constitutes about 20% of the total lipid composition. It is essential for the optimal function of numerous enzymes that are involved in mitochondrial energy metabolism (Wikipedia). Cardiolipin biosynthesis occurs mainly in the mitochondria, but there also exists an alternative synthesis route for CDP-diacylglycerol that takes place in the endoplasmic reticulum. This second route may supplement this pathway. All membrane-localized enzymes are coloured dark green in the image. First, dihydroxyacetone phosphate (or glycerone phosphate) from glycolysis is used by the cytosolic enzyme glycerol-3-phosphate dehydrogenase [NAD(+)] to synthesize sn-glycerol 3-phosphate. Second, the mitochondrial outer membrane enzyme glycerol-3-phosphate acyltransferase esterifies an acyl-group to the sn-1 position of sn-glycerol 3-phosphate to form 1-acyl-sn-glycerol 3-phosphate (lysophosphatidic acid or LPA). Third, the enzyme 1-acyl-sn-glycerol-3-phosphate acyltransferase converts LPA into phosphatidic acid (PA or 1,2-diacyl-sn-glycerol 3-phosphate) by esterifying an acyl-group to the sn-2 position of the glycerol backbone. PA is then transferred to the inner mitochondrial membrane to continue cardiolipin synthesis. Fourth, magnesium-dependent phosphatidate cytidylyltransferase catalyzes the conversion of PA into CDP-diacylglycerol. Fifth, CDP-diacylglycerol--glycerol-3-phosphate 3-phosphatidyltransferase synthesizes phosphatidylglycerophosphate (PGP). Sixth, phosphatidylglycerophosphatase and protein-tyrosine phosphatase dephosphorylates PGP to form phosphatidylglycerol (PG). Last, cardiolipin synthase catalyzes the synthesis of cardiolipin by transferring a phosphatidyl group from a second CDP-diacylglycerol to PG. It requires a divalent metal cation cofactor.

Reactions among these elements:
1. Dihydroxyacetone phosphate + NADH => Glycerol 3-phosphate + NAD; catalyst: Glycerol-3-phosphate dehydrogenase [NAD(+)], cytoplasmic (GPD1)
2. Oleoyl-CoA + Glycerol 3-phosphate => Coenzyme A + LysoPA(18:1(9Z)/0:0); catalyst: Glycerol-3-phosphate acyltransferase (GPAM), glycerol-3-phosphate acyltransferase
3. LysoPA(18:1(9Z)/0:0) + Oleoyl-CoA => PA(18:1(9Z)/18:1(9Z)) + Coenzyme A; catalyst: 1-Acyl-sn-glycerol-3-phosphate acyltransferase epsilon (AGPAT5)
4. Cytidine triphosphate + PA(18:1(9Z)/18:1(9Z)) => Pyrophosphate + CDP-DG(18:1(9Z)/18:1(9Z)); catalyst: Phosphatidate cytidylyltransferase 2 (CDS2)
5. CDP-DG(18:1(9Z)/18:1(9Z)) + Glycerol 3-phosphate => PGP(18:1(9Z)/18:1(9Z)) + Cytidine monophosphate; catalyst: CDP-diacylglycerol--glycerol-3-phosphate 3-phosphatidyltransferase, mitochondrial (PGS1)

Proteins:
Glycerol-3-phosphate dehydrogenase [NAD(+)], cytoplasmic (GPD1, P21695); 1-Acyl-sn-glycerol-3-phosphate acyltransferase epsilon (AGPAT5, Q9NUQ2); Phosphatidate cytidylyltransferase 2 (CDS2, O95674); CDP-diacylglycerol--glycerol-3-phosphate 3-phosphatidyltransferase, mitochondrial (PGS1, Q32NB8); Phosphatidylglycerophosphatase and protein-tyrosine phosphatase 1 (PTPMT1, Q8WUK0); Cardiolipin synthase (CRLS1, Q9UJA2); Glycerol-3-phosphate acyltransferase

Genes in the diagram:
GPAM

Metabolites:
CDP-DG(14:0/18:0); CDP-DG(18:1(9Z)/18:1(9Z)); Coenzyme A; Cytidine monophosphate; Cytidine triphosphate; Dihydroxyacetone phosphate; Glycerol 3-phosphate; Hydrogen Ion; LysoPA(18:1(9Z)/0:0); NAD; NADH; Oleoyl-CoA; PA(18:1(9Z)/18:1(9Z)); PG(16:0/16:0); PGP(18:1(9Z)/18:1(9Z)); Phosphate; Pyrophosphate; Water

References:
PMID 16678169, PMID 21173190, PMID 22409430, PMID 18238778, PMID 16460752, PMID 24549054, PMID 7772607, PMID 14702039, PMID 17974005